Mycolic acid biosynthesis - Mycobacterium avium subsp. paratuberculosis K-10
KEGG pathway mpa00074
Organism: Mycobacterium avium subsp. paratuberculosis K-10 (Prokaryotes > Bacteria > Actinomycetota > Mycobacterium)
Derived from the reference map by orthology, which does not show that the pathway is active here.
Class: Metabolism > Lipid metabolism

Mycolic acids are alpha-alkyl, beta-hydroxy long-chain fatty acids, which are essential components of the cell walls of mycobacteria and related bacteria such as Nocardia and Rhodococcus. The structures of mycolic acids are composed of a meromycolic chain and an alpha-branch. Functional groups and carbon chain lengths vary depending on the genus, species and strain levels of bacteria. Corynebacteria also synthesize mycolic acids, called corynomycolic acids, which are shorter and less modified than mycobacterial mycolic acids. In mycobacteria, the biosynthetic pathway starts with de novo synthesis and elongation of fatty acids by FAS I and FAS II, respectively. FAS II products undergo further elongation, desaturation and modification to produce meromycolic acids, while carboxylation of very-long-chain acyl-CoA further elongated by FAS I yields carboxyacyl-CoA (alpha-branch). Mycolic beta-ketoester formed by condensation of the activated meromycolic chain and the carboxylated acyl chain, upon reduction, leads to the mature mycolate, TMM (trehalose monomycolate). Mycolyltransferase (Ag85) then catalyzes the transfer of a mycolate from TMM to the cell wall arabinogalactan and to other TMMs to form mAGP and TDM (trehalose dimycolate), respectively.

## Meromycolic acid biosynthesis, initiation and elongation FAS II (KasA and KasB) (module M00886, complete in this genome)
Step 1: Acetyl-CoA => Malonyl-CoA. ATP + Acetyl-CoA + HCO3- <=> ADP + Orthophosphate + Malonyl-CoA (R00742, EC 6.4.1.2). Catalysed by acetyl-CoA/propionyl-CoA/long-chain acyl-CoA carboxylase, biotin carboxylase, biotin carboxyl carrier protein: accA3 (MAP_3404); acetyl-CoA/propionyl-CoA carboxylase carboxyl transferase subunit: accD6 (MAP_2000).
Step 2: Malonyl-CoA + Acyl-carrier protein => Malonyl-[acyl-carrier protein]. Malonyl-CoA + Acyl-carrier protein <=> CoA + Malonyl-[acyl-carrier protein] (R01626, EC 2.3.1.39, 2.3.1.-). Catalysed by [acyl-carrier-protein] S-malonyltransferase: fabD (MAP_1996), fabD2 (MAP_4122); fatty acid synthase, bacteria type: fas (MAP_2332c).
Step 3: Long-chain acyl-CoA + Malonyl-[acyl-carrier protein] => Long-chain 3-oxoacyl-[acyl-carrier protein]. Long-chain acyl-CoA + Malonyl-[acyl-carrier protein] <=> Long-chain 3-oxoacyl-[acyl-carrier protein] + CoA + CO2 (R13257, EC 2.3.1.301). Catalysed by mycobacterial beta-ketoacyl-[acyl-carrier protein] synthase III: fabH (MAP_4028c).
Step 4: From the product of step 2: Long-chain acyl-[acyl-carrier protein] + Malonyl-[acyl-carrier protein] => Long-chain 3-oxoacyl-[acyl-carrier protein]. Long-chain acyl-[acyl-carrier protein] + Malonyl-[acyl-carrier protein] <=> Long-chain 3-oxoacyl-[acyl-carrier protein] + CO2 + Acyl-carrier protein (R13258, EC 2.3.1.293). Catalysed by meromycolic acid 3-oxoacyl-[acyl-carrier protein] synthase I: kasA (MAP_1998), kasB (MAP_3485).
Step 5: Long-chain 3-oxoacyl-[acyl-carrier protein] => Long-chain (3R)-3-hydroxyacyl-[acyl-carrier protein]. Long-chain (3R)-3-hydroxyacyl-[acyl-carrier protein] + NADP+ <=> Long-chain 3-oxoacyl-[acyl-carrier protein] + NADPH + H+ (R13259, EC 1.1.1.-). Catalysed by meromycolic acid 3-oxoacyl-[acyl-carrier protein] reductase: fabG1 (MAP_1209).
Step 6: Long-chain (3R)-3-hydroxyacyl-[acyl-carrier protein] => Long-chain trans-2-enoyl-[acyl-carrier protein]. Long-chain (3R)-3-hydroxyacyl-[acyl-carrier protein] <=> Long-chain trans-2-enoyl-[acyl-carrier protein] + H2O (R13260, EC 4.2.1.-). Catalysed by meromycolic acid (3R)-3-hydroxyacyl-[acyl-carrier protein] dehydratase HadA: MAP_4107; meromycolic acid (3R)-3-hydroxyacyl-[acyl-carrier protein] dehydratase HadB: MAP_4108.
Step 7: Long-chain trans-2-enoyl-[acyl-carrier protein] => Long-chain acyl-[acyl-carrier protein]. Long-chain acyl-[acyl-carrier protein] + NAD+ <=> Long-chain trans-2-enoyl-[acyl-carrier protein] + NADH + H+ (R13261, EC 1.3.1.118). Catalysed by meromycolic acid enoyl-[acyl-carrier protein] reductase: inhA (MAP_1210).
Step 8: From the product of step 2: Very-long-chain acyl-[acyl-carrier protein] + Malonyl-[acyl-carrier protein] => Very-long-chain 3-oxoacyl-[acyl-carrier protein]. Very-long-chain acyl-[acyl-carrier protein] + Malonyl-[acyl-carrier protein] <=> Very-long-chain 3-oxoacyl-[acyl-carrier protein] + CO2 + Acyl-carrier protein (R13262, EC 2.3.1.293). Catalysed by meromycolic acid 3-oxoacyl-[acyl-carrier protein] synthase I: kasA, kasB.
Step 9: Very-long-chain 3-oxoacyl-[acyl-carrier protein] => Very-long-chain (3R)-3-hydroxyacyl-[acyl-carrier protein]. Very-long-chain (3R)-3-hydroxyacyl-[acyl-carrier protein] + NADP+ <=> Very-long-chain 3-oxoacyl-[acyl-carrier protein] + NADPH + H+ (R13263, EC 1.1.1.-). Catalysed by meromycolic acid 3-oxoacyl-[acyl-carrier protein] reductase: fabG1.
Step 10: Very-long-chain (3R)-3-hydroxyacyl-[acyl-carrier protein] => Very-long-chain trans-2-enoyl-[acyl-carrier protein]. Very-long-chain (3R)-3-hydroxyacyl-[acyl-carrier protein] <=> Very-long-chain trans-2-enoyl-[acyl-carrier protein] + H2O (R13264, EC 4.2.1.-). Catalysed by meromycolic acid (3R)-3-hydroxyacyl-[acyl-carrier protein] dehydratase HadA: MAP_4107; meromycolic acid (3R)-3-hydroxyacyl-[acyl-carrier protein] dehydratase HadB: MAP_4108.
Step 11: Very-long-chain trans-2-enoyl-[acyl-carrier protein] => Very-long-chain acyl-[acyl-carrier protein]. Very-long-chain acyl-[acyl-carrier protein] + NAD+ <=> Very-long-chain trans-2-enoyl-[acyl-carrier protein] + NADH + H+ (R13265, EC 1.3.1.118). Catalysed by meromycolic acid enoyl-[acyl-carrier protein] reductase: inhA.
Step 12: From the product of step 2: Ultra-long-chain mono-unsaturated acyl-[acyl-carrier protein] + Malonyl-[acyl-carrier protein] => Ultra-long-chain mono-unsaturated 3-oxo-fatty acyl-[acyl-carrier protein]. Ultra-long-chain mono-unsaturated acyl-[acyl-carrier protein] + Malonyl-[acyl-carrier protein] <=> Ultra-long-chain mono-unsaturated 3-oxo-fatty acyl-[acyl-carrier protein] + CO2 + Acyl-carrier protein (R13266, EC 2.3.1.293). Catalysed by meromycolic acid 3-oxoacyl-[acyl-carrier protein] synthase I: kasA, kasB.
Step 13: Ultra-long-chain mono-unsaturated 3-oxo-fatty acyl-[acyl-carrier protein] => Ultra-long-chain mono-unsaturated (3R)-3-hydroxyacyl-[acyl-carrier protein]. Ultra-long-chain mono-unsaturated (3R)-3-hydroxyacyl-[acyl-carrier protein] + NADP+ <=> Ultra-long-chain mono-unsaturated 3-oxo-fatty acyl-[acyl-carrier protein] + NADPH + H+ (R13267, EC 1.1.1.-). Catalysed by meromycolic acid 3-oxoacyl-[acyl-carrier protein] reductase: fabG1.
Step 14: Ultra-long-chain mono-unsaturated (3R)-3-hydroxyacyl-[acyl-carrier protein] => Ultra-long-chain mono-unsaturated trans-2-enoyl-[acyl-carrier protein]. Ultra-long-chain mono-unsaturated (3R)-3-hydroxyacyl-[acyl-carrier protein] <=> Ultra-long-chain mono-unsaturated trans-2-enoyl-[acyl-carrier protein] + H2O (R13268, EC 4.2.1.-). Catalysed by meromycolic acid (3R)-3-hydroxyacyl-[acyl-carrier protein] dehydratase HadA: MAP_4107; meromycolic acid (3R)-3-hydroxyacyl-[acyl-carrier protein] dehydratase HadB: MAP_4108.
Step 15: Ultra-long-chain mono-unsaturated trans-2-enoyl-[acyl-carrier protein] => Ultra-long-chain mono-unsaturated acyl-[acyl-carrier protein]. Ultra-long-chain mono-unsaturated acyl-[acyl-carrier protein] + NAD+ <=> Ultra-long-chain mono-unsaturated trans-2-enoyl-[acyl-carrier protein] + NADH + H+ (R13269, EC 1.3.1.118). Catalysed by meromycolic acid enoyl-[acyl-carrier protein] reductase: inhA.
Step 16: From the product of step 2: Ultra-long-chain di-unsaturated acyl-[acyl-carrier protein] + Malonyl-[acyl-carrier protein] => Ultra-long-chain di-unsaturated 3-oxo-fatty acyl-[acyl-carrier protein]. Ultra-long-chain di-unsaturated acyl-[acyl-carrier protein] + Malonyl-[acyl-carrier protein] <=> Ultra-long-chain di-unsaturated 3-oxo-fatty acyl-[acyl-carrier protein] + CO2 + Acyl-carrier protein (R13270, EC 2.3.1.294). Catalysed by meromycolic acid 3-oxoacyl-[acyl-carrier protein] synthase II: kasB (MAP_1999), kasB.
Step 17: Ultra-long-chain di-unsaturated 3-oxo-fatty acyl-[acyl-carrier protein] => Ultra-long-chain di-unsaturated (3R)-3-hydroxyacyl-[acyl-carrier protein]. Ultra-long-chain di-unsaturated (3R)-3-hydroxyacyl-[acyl-carrier protein] + NADP+ <=> Ultra-long-chain di-unsaturated 3-oxo-fatty acyl-[acyl-carrier protein] + NADPH + H+ (R13271, EC 1.1.1.-). Catalysed by meromycolic acid 3-oxoacyl-[acyl-carrier protein] reductase: fabG1.
Step 18: Ultra-long-chain di-unsaturated (3R)-3-hydroxyacyl-[acyl-carrier protein] => Ultra-long-chain di-unsaturated trans-2-enoyl-[acyl-carrier protein]. Ultra-long-chain di-unsaturated (3R)-3-hydroxyacyl-[acyl-carrier protein] <=> Ultra-long-chain di-unsaturated trans-2-enoyl-[acyl-carrier protein] + H2O (R13272, EC 4.2.1.-). Catalysed by meromycolic acid (3R)-3-hydroxyacyl-[acyl-carrier protein] dehydratase HadB: MAP_4108; meromycolic acid (3R)-3-hydroxyacyl-[acyl-carrier protein] dehydratase HadC: MAP_4109; meromycolic acid (3R)-3-hydroxyacyl-[acyl-carrier protein] dehydratase HadD: MAP_3996c.
Step 19: Ultra-long-chain di-unsaturated trans-2-enoyl-[acyl-carrier protein] => Ultra-long-chain di-unsaturated acyl-[acyl-carrier protein]. Ultra-long-chain di-unsaturated acyl-[acyl-carrier protein] + NAD+ <=> Ultra-long-chain di-unsaturated trans-2-enoyl-[acyl-carrier protein] + NADH + H+ (R13273, EC 1.3.1.118). Catalysed by meromycolic acid enoyl-[acyl-carrier protein] reductase: inhA.

## Mycolic acid biosynthesis, meromycolic acid + alpha-carboxyacyl-CoA + trehalose => TMM => TDM/mAGP/GMM (module M00887, complete in this genome)
Step 1: Very-long-chain acyl-CoA => Very-long-chain alpha-carboxyacyl-CoA. ATP + Very-long-chain acyl-CoA + HCO3- <=> ADP + Orthophosphate + Very-long-chain alpha-carboxyacyl-CoA (R13256, EC 6.4.1.-). Catalysed by acetyl-CoA/propionyl-CoA/long-chain acyl-CoA carboxylase, biotin carboxylase, biotin carboxyl carrier protein: accA3; long-chain acyl-CoA carboxylase carboxyl transferase subunit: accD4 (MAP_0221); propionyl-CoA/long-chain acyl-CoA carboxylase carboxyl transferase subunit: accD5 (MAP_3399); acyl-CoA carboxylase epsilon subunit: MAP_3400.
Step 2: New starting compound: Meromycolic acid => Meromycoloyl-[acp Pks13]. ATP + Meromycolic acid + Acyl-carrier protein <=> AMP + Diphosphate + Meromycoloyl-[acp Pks13] (R13274, EC 6.2.1.-). Catalysed by fatty acyl-AMP ligase FadD32: fadD32 (MAP_0219).
Step 3: Meromycoloyl-[acp Pks13] + Very-long-chain alpha-carboxyacyl-CoA + alpha,alpha-Trehalose => Trehalose mycolic-beta-ketoester. Meromycoloyl-[acp] + Very-long-chain alpha-carboxyacyl-CoA + alpha,alpha-Trehalose <=> Trehalose mycolic-beta-ketoester + CoA + CO2 + Acyl-carrier protein (R13275). Catalysed by polyketide synthase 13: pks13 (MAP_0220).
Step 4: Trehalose mycolic-beta-ketoester => Trehalose monomycolate. Trehalose monomycolate + NADP+ <=> Trehalose mycolic-beta-ketoester + NADPH + H+ (R13276). Catalysed by mycolic acid reductase: MAP_2318.
Step 5: Trehalose monomycolate => Trehalose dimycolate. 2 Trehalose monomycolate <=> alpha,alpha-Trehalose + Trehalose dimycolate (R13277, EC 2.3.1.122). Catalysed by diacylglycerol O-acyltransferase / trehalose O-mycolyltransferase / mycolyltransferase Ag85: fbpA (MAP_0216), fbpB (MAP_1609c), fbpC2 (MAP_3531c).
Step 6: From the product of step 4: Trehalose monomycolate => mAGP. Trehalose monomycolate + AGP <=> alpha,alpha-Trehalose + mAGP (R13278, EC 2.3.1.-). Catalysed by diacylglycerol O-acyltransferase / trehalose O-mycolyltransferase / mycolyltransferase Ag85: fbpA, fbpB, fbpC2.
Step 7: From the product of step 4: Trehalose monomycolate + D-Glucose => Glucose monomycolate. Trehalose monomycolate + D-Glucose <=> alpha,alpha-Trehalose + Glucose monomycolate (R13280, EC 2.3.1.-). Catalysed by diacylglycerol O-acyltransferase / trehalose O-mycolyltransferase / mycolyltransferase Ag85: fbpA, fbpB, fbpC2.

## Further reactions
- Trehalose dimycolate => Mycolic acid. Trehalose dimycolate + H2O <=> Mycolic acid + Trehalose monomycolate (R13279). Catalysed by trehalose dimycolate hydrolase: MAP_3428c; trehalose dimycolate hydrolase: MAP_4237c.
- Apo-[acyl-carrier protein] => Acyl-carrier protein. CoA + Apo-[acyl-carrier protein] <=> Adenosine 3',5'-bisphosphate + Acyl-carrier protein (R01625, EC 2.7.8.7). Catalysed by holo-[acyl-carrier protein] synthase: acpS (MAP_2331c); enterobactin synthetase component D / holo-[acyl-carrier protein] synthase: MAP_2899c.

## Other genes on the map
- desA1 (MAP_0658c): DesA1 [K03921; EC 1.14.19.2, 1.14.19.11, 1.14.19.26]
- MAP_2202c: hypothetical protein [K03921; EC 1.14.19.2, 1.14.19.11, 1.14.19.26]
- MAP_2204c: hypothetical protein [K03921; EC 1.14.19.2, 1.14.19.11, 1.14.19.26]
- desA2 (MAP_2698c): DesA2 [K03922; EC 1.14.19.2, 1.14.19.-]
- MAP_3541c: F420-dependent hydroxymycolic acid dehydrogenase [K00120; EC 1.1.98.-]
- umaA1 (MAP_3963): UmaA1 [K26590; EC 2.1.1.-]
- umaA2 (MAP_3964c): UmaA2 [K26591]
- cmaA2 (MAP_3995c): CmaA2 [K26596]
- mmaA2 (MAP_4095c): MmaA2 [K26595]
- mmaA4 (MAP_4116c): MmaA4 [K26592]
- mmaA1 (MAP_4117c): MmaA1 [K26594; EC 2.1.1.-]

## Compounds on the reference map, across all species
Acetyl-CoA; D-Glucose; Malonyl-CoA; Acyl-carrier protein; alpha,alpha-Trehalose; Malonyl-[acyl-carrier protein]; Long-chain acyl-CoA; Apo-[acyl-carrier protein]; Long-chain acyl-[acyl-carrier protein]; Very-long-chain acyl-CoA; Glucose monomycolate; Very-long-chain alpha-carboxyacyl-CoA; Long-chain 3-oxoacyl-[acyl-carrier protein]; Long-chain (3R)-3-hydroxyacyl-[acyl-carrier protein]; Long-chain trans-2-enoyl-[acyl-carrier protein]; Very-long-chain acyl-[acyl-carrier protein]; Very-long-chain 3-oxoacyl-[acyl-carrier protein]; Very-long-chain (3R)-3-hydroxyacyl-[acyl-carrier protein]; Very-long-chain trans-2-enoyl-[acyl-carrier protein]; Ultra-long-chain mono-unsaturated acyl-[acyl-carrier protein]; Ultra-long-chain mono-unsaturated 3-oxo-fatty acyl-[acyl-carrier protein]; Ultra-long-chain mono-unsaturated (3R)-3-hydroxyacyl-[acyl-carrier protein]; Ultra-long-chain mono-unsaturated trans-2-enoyl-[acyl-carrier protein]; Ultra-long-chain di-unsaturated acyl-[acyl-carrier protein]; Ultra-long-chain di-unsaturated 3-oxo-fatty acyl-[acyl-carrier protein]; Ultra-long-chain di-unsaturated (3R)-3-hydroxyacyl-[acyl-carrier protein]; Ultra-long-chain di-unsaturated trans-2-enoyl-[acyl-carrier protein]; Meromycolic acid; Meromycoloyl-[acp Pks13]; Trehalose mycolic-beta-ketoester; Trehalose monomycolate; Trehalose dimycolate; Mycolic acid; mAGP

## Modules complete in this genome
- Mycolic acid biosynthesis, meromycolic acid + alpha-carboxyacyl-CoA + trehalose => TMM => TDM/mAGP/GMM (M00887)
- Meromycolic acid biosynthesis, initiation and elongation FAS II (KasA) (M00885)
- Meromycolic acid biosynthesis, initiation and elongation FAS II (KasA and KasB) (M00886)

## Related pathways
- Fatty acid biosynthesis; Starch and sucrose metabolism; Arabinogalactan biosynthesis - Mycobacterium
